Pathway: Biosynthesis of secondary metabolites - Halioxenophilus aromaticivorans (part 1 of 2)
KEGG pathway haro01110
Organism: Halioxenophilus aromaticivorans (Prokaryotes > Bacteria > other Gammaproteobacteria > Halioxenophilus)
Genes are placed on KEGG's reference pathway by orthology. The organism may not use every step.
Only part of this genome's gene assignments is listed here.
Class: Pathway map

[Valine/isoleucine biosynthesis, pyruvate => valine / 2-oxobutanoate => isoleucine (module M00019, complete in this genome)]
Step 1: Pyruvate <=> (S)-2-Acetolactate. (S)-2-Acetolactate + CO2 <=> 2 Pyruvate (R00226, EC 2.2.1.6). Catalysed by acetolactate synthase I/III small subunit: ilvN (R50071_41650).
Step 2: (S)-2-Acetolactate <=> 3-Hydroxy-3-methyl-2-oxobutanoic acid (R05071, EC 1.1.1.86). Catalysed by ketol-acid reductoisomerase: ilvC (R50071_42700).
Step 3: 3-Hydroxy-3-methyl-2-oxobutanoic acid <=> (R)-2,3-Dihydroxy-3-methylbutanoate. (R)-2,3-Dihydroxy-3-methylbutanoate + NADP+ <=> 3-Hydroxy-3-methyl-2-oxobutanoic acid + NADPH + H+ (R04440, EC 1.1.1.86). Catalysed by ketol-acid reductoisomerase: ilvC.
  Alternative to steps 2-3: (S)-2-Acetolactate => (R)-2,3-Dihydroxy-3-methylbutanoate. (R)-2,3-Dihydroxy-3-methylbutanoate + NADP+ <=> (S)-2-Acetolactate + NADPH + H+ (R04439, EC 1.1.1.86). Catalysed by ketol-acid reductoisomerase: ilvC.
Step 4: (R)-2,3-Dihydroxy-3-methylbutanoate <=> 3-Methyl-2-oxobutanoic acid. (R)-2,3-Dihydroxy-3-methylbutanoate <=> 3-Methyl-2-oxobutanoic acid + H2O (R04441, EC 4.2.1.9). Catalysed by dihydroxy-acid dehydratase: ilvD (R50071_43160).
Step 5: 3-Methyl-2-oxobutanoic acid <=> L-Valine. L-Valine + 2-Oxoglutarate <=> 3-Methyl-2-oxobutanoic acid + L-Glutamate (R01214, EC 2.6.1.42). Catalysed by branched-chain amino acid aminotransferase: ilvE (R50071_43080).
Step 6: New starting compound: 2-Oxobutanoate <=> (S)-2-Aceto-2-hydroxybutanoate. Pyruvate + 2-Oxobutanoate <=> (S)-2-Aceto-2-hydroxybutanoate + CO2 (R08648, EC 2.2.1.6). Catalysed by acetolactate synthase I/III small subunit: ilvN.
Step 7: (S)-2-Aceto-2-hydroxybutanoate <=> (R)-3-Hydroxy-3-methyl-2-oxopentanoate (R05069, EC 1.1.1.86). Catalysed by ketol-acid reductoisomerase: ilvC.
Step 8: (R)-3-Hydroxy-3-methyl-2-oxopentanoate <=> (R)-2,3-Dihydroxy-3-methylpentanoate. (R)-2,3-Dihydroxy-3-methylpentanoate + NADP+ <=> (R)-3-Hydroxy-3-methyl-2-oxopentanoate + NADPH + H+ (R05068, EC 1.1.1.86). Catalysed by ketol-acid reductoisomerase: ilvC.
Step 9: (R)-2,3-Dihydroxy-3-methylpentanoate <=> (S)-3-Methyl-2-oxopentanoic acid. (R)-2,3-Dihydroxy-3-methylpentanoate <=> (S)-3-Methyl-2-oxopentanoic acid + H2O (R05070, EC 4.2.1.9). Catalysed by dihydroxy-acid dehydratase: ilvD.
Step 10: (S)-3-Methyl-2-oxopentanoic acid <=> L-Isoleucine. L-Isoleucine + 2-Oxoglutarate <=> (S)-3-Methyl-2-oxopentanoic acid + L-Glutamate (R02199, EC 2.6.1.42). Catalysed by branched-chain amino acid aminotransferase: ilvE.

[Heme biosynthesis, plants and bacteria, glutamate => heme (module M00121, complete in this genome)]
Step 1: L-Glutamate <=> L-Glutamyl-tRNA(Glu). tRNA(Glu) + L-Glutamate + ATP <=> L-Glutamyl-tRNA(Glu) + Diphosphate + AMP (R05578, EC 6.1.1.17). Catalysed by glutamyl-tRNA synthetase: gltX (R50071_28610).
Step 2: L-Glutamyl-tRNA(Glu) <=> (S)-4-Amino-5-oxopentanoate. L-Glutamyl-tRNA(Glu) + NADPH + H+ <=> (S)-4-Amino-5-oxopentanoate + tRNA(Glu) + NADP+ (R04109, EC 1.2.1.70). Catalysed by glutamyl-tRNA reductase: hemA (R50071_36260).
Step 3: (S)-4-Amino-5-oxopentanoate <=> 5-Aminolevulinate. 5-Aminolevulinate <=> (S)-4-Amino-5-oxopentanoate (R02272, EC 5.4.3.8). Catalysed by glutamate-1-semialdehyde 2,1-aminomutase: hemL (R50071_09390).
Step 4: 5-Aminolevulinate <=> Porphobilinogen. 2 5-Aminolevulinate <=> Porphobilinogen + 2 H2O (R00036, EC 4.2.1.24). Catalysed by porphobilinogen synthase: hemB (R50071_09300).
Step 5: Porphobilinogen <=> Hydroxymethylbilane. 4 Porphobilinogen + H2O <=> Hydroxymethylbilane + 4 Ammonia (R00084, EC 2.5.1.61). Catalysed by hydroxymethylbilane synthase: hemC (R50071_45470).
Step 6: Hydroxymethylbilane <=> Uroporphyrinogen III. Hydroxymethylbilane <=> Uroporphyrinogen III + H2O (R03165, EC 4.2.1.75). Catalysed by uroporphyrinogen-III synthase: hemD (R50071_45460).
Step 7: Uroporphyrinogen III <=> Coproporphyrinogen III. Uroporphyrinogen III <=> Coproporphyrinogen III + 4 CO2 (R03197, EC 4.1.1.37). Catalysed by uroporphyrinogen decarboxylase: hemE (R50071_04000).
Step 8: Coproporphyrinogen III <=> Protoporphyrinogen IX. Coproporphyrinogen III + Oxygen <=> Protoporphyrinogen IX + 2 CO2 + 2 H2O (R03220, EC 1.3.3.3). Catalysed by coproporphyrinogen III oxidase: hemF (R50071_00420). Alternatively: Coproporphyrinogen III + 2 S-Adenosyl-L-methionine <=> Protoporphyrinogen IX + 2 CO2 + 2 L-Methionine + 2 5'-Deoxyadenosine (R06895, EC 1.3.98.3). Catalysed by oxygen-independent coproporphyrinogen III oxidase: hemN_1 (R50071_12130), hemN_2 (R50071_33220).
Step 9: Protoporphyrinogen IX => Protoporphyrin. Protoporphyrinogen IX + 3 Acceptor <=> Protoporphyrin + 3 Reduced acceptor (R12605, EC 1.3.99.-). Catalysed by protoporphyrinogen IX oxidase: hemJ (R50071_09410).
Step 10: Protoporphyrin <=> Heme. Protoporphyrin + Fe2+ <=> Heme + 2 H+ (R00310, EC 4.98.1.1). Catalysed by protoporphyrin/coproporphyrin ferrochelatase: hemH (R50071_26820).

[Histidine biosynthesis, PRPP => histidine (module M00026, complete in this genome)]
Step 1: 5-Phospho-alpha-D-ribose 1-diphosphate <=> 1-(5-Phospho-D-ribosyl)-ATP. 1-(5-Phospho-D-ribosyl)-ATP + Diphosphate <=> ATP + 5-Phospho-alpha-D-ribose 1-diphosphate (R01071, EC 2.4.2.17). Catalysed by ATP phosphoribosyltransferase: hisG (R50071_35660).
Step 2: 1-(5-Phospho-D-ribosyl)-ATP <=> Phosphoribosyl-AMP. 1-(5-Phospho-D-ribosyl)-ATP + H2O <=> Phosphoribosyl-AMP + Diphosphate (R04035, EC 3.6.1.31). Catalysed by phosphoribosyl-ATP pyrophosphohydrolase: R50071_47020.
Step 3: Phosphoribosyl-AMP <=> 5-(5-Phospho-D-ribosylaminoformimino)-1-(5-phosphoribosyl)-imidazole-4-carboxamide. Phosphoribosyl-AMP + H2O <=> 5-(5-Phospho-D-ribosylaminoformimino)-1-(5-phosphoribosyl)-imidazole-4-carboxamide (R04037, EC 3.5.4.19). Catalysed by phosphoribosyl-AMP cyclohydrolase: hisI (R50071_47030).
Step 4: 5-(5-Phospho-D-ribosylaminoformimino)-1-(5-phosphoribosyl)-imidazole-4-carboxamide <=> N-(5'-Phospho-D-1'-ribulosylformimino)-5-amino-1-(5''-phospho-D-ribosyl)-4-imidazolecarboxamide. Reaction R04640.
Step 5: N-(5'-Phospho-D-1'-ribulosylformimino)-5-amino-1-(5''-phospho-D-ribosyl)-4-imidazolecarboxamide <=> D-erythro-1-(Imidazol-4-yl)glycerol 3-phosphate. N-(5'-Phospho-D-1'-ribulosylformimino)-5-amino-1-(5''-phospho-D-ribosyl)-4-imidazolecarboxamide + L-Glutamine <=> D-erythro-1-(Imidazol-4-yl)glycerol 3-phosphate + 1-(5'-Phosphoribosyl)-5-amino-4-imidazolecarboxamide + L-Glutamate (R04558, EC 4.3.2.10). Catalysed by imidazole glycerol-phosphate synthase subunit HisF: hisF (R50071_45870); imidazole glycerol-phosphate synthase subunit HisH: hisH (R50071_45890).
Step 6: D-erythro-1-(Imidazol-4-yl)glycerol 3-phosphate <=> 3-(Imidazol-4-yl)-2-oxopropyl phosphate. D-erythro-1-(Imidazol-4-yl)glycerol 3-phosphate <=> 3-(Imidazol-4-yl)-2-oxopropyl phosphate + H2O (R03457, EC 4.2.1.19). Catalysed by imidazoleglycerol-phosphate dehydratase: hisB (R50071_45900).
Step 7: 3-(Imidazol-4-yl)-2-oxopropyl phosphate <=> L-Histidinol phosphate. L-Histidinol phosphate + 2-Oxoglutarate <=> 3-(Imidazol-4-yl)-2-oxopropyl phosphate + L-Glutamate (R03243, EC 2.6.1.9). Catalysed by histidinol-phosphate aminotransferase: hisC (R50071_40930).
Step 8: L-Histidinol phosphate <=> L-Histidinol. Reaction R03013.
Step 9: L-Histidinol <=> L-Histidinal. L-Histidinol + NAD+ <=> L-Histidinal + NADH + H+ (R03012, EC 1.1.1.23). Catalysed by histidinol dehydrogenase: hisD_2 (R50071_35650).
Step 10: L-Histidinal <=> L-Histidine. L-Histidinal + H2O + NAD+ <=> L-Histidine + NADH + H+ (R01163, EC 1.1.1.23). Catalysed by histidinol dehydrogenase: hisD_2.

[Shikimate pathway, phosphoenolpyruvate + erythrose-4P => chorismate (module M00022, complete in this genome)]
Step 1: Phosphoenolpyruvate + D-Erythrose 4-phosphate <=> 2-Dehydro-3-deoxy-D-arabino-heptonate 7-phosphate. Phosphoenolpyruvate + D-Erythrose 4-phosphate + H2O <=> 2-Dehydro-3-deoxy-D-arabino-heptonate 7-phosphate + Orthophosphate (R01826, EC 2.5.1.54). Catalysed by 3-deoxy-7-phosphoheptulonate synthase: R50071_23380.
Step 2: 2-Dehydro-3-deoxy-D-arabino-heptonate 7-phosphate <=> 3-Dehydroquinate. 2-Dehydro-3-deoxy-D-arabino-heptonate 7-phosphate <=> 3-Dehydroquinate + Orthophosphate (R03083, EC 4.2.3.4). Catalysed by 3-dehydroquinate synthase: aroB (R50071_03960).
Step 3: 3-Dehydroquinate <=> 3-Dehydroshikimate. 3-Dehydroquinate <=> 3-Dehydroshikimate + H2O (R03084, EC 4.2.1.10). Catalysed by 3-dehydroquinate dehydratase II: aroQ (R50071_49670).
Step 4: 3-Dehydroshikimate <=> Shikimate. Shikimate + NADP+ <=> 3-Dehydroshikimate + NADPH + H+ (R02413, EC 1.1.1.25). Catalysed by shikimate dehydrogenase: aroE (R50071_00410).
Step 5: Shikimate <=> Shikimate 3-phosphate. Reaction R02412.
Step 6: Shikimate 3-phosphate <=> 5-O-(1-Carboxyvinyl)-3-phosphoshikimate. Reaction R03460.
Step 7: 5-O-(1-Carboxyvinyl)-3-phosphoshikimate <=> Chorismate. 5-O-(1-Carboxyvinyl)-3-phosphoshikimate <=> Chorismate + Orthophosphate (R01714, EC 4.2.3.5). Catalysed by chorismate synthase: aroC (R50071_28020).

[Tryptophan biosynthesis, chorismate => tryptophan (module M00023, complete in this genome)]
Step 1: Chorismate <=> Anthranilate. Chorismate + Ammonia <=> Anthranilate + Pyruvate + H2O (R00985, EC 4.1.3.27). Catalysed by anthranilate synthase component I: trpE (R50071_09250). Alternatively: Chorismate + L-Glutamine <=> Anthranilate + Pyruvate + L-Glutamate (R00986, EC 4.1.3.27). Catalysed by anthranilate synthase component I: trpE.
Step 2: Anthranilate <=> N-(5-Phospho-D-ribosyl)anthranilate. Reaction R01073.
Step 3: N-(5-Phospho-D-ribosyl)anthranilate <=> 1-(2-Carboxyphenylamino)-1-deoxy-D-ribulose 5-phosphate. Reaction R03509.
Step 4: 1-(2-Carboxyphenylamino)-1-deoxy-D-ribulose 5-phosphate <=> Indoleglycerol phosphate. 1-(2-Carboxyphenylamino)-1-deoxy-D-ribulose 5-phosphate <=> Indoleglycerol phosphate + CO2 + H2O (R03508, EC 4.1.1.48). Catalysed by indole-3-glycerol phosphate synthase: trpC (R50071_09280).
Step 5: Indoleglycerol phosphate <=> L-Tryptophan. L-Serine + Indoleglycerol phosphate <=> L-Tryptophan + D-Glyceraldehyde 3-phosphate + H2O (R02722, EC 4.2.1.20). Catalysed by tryptophan synthase alpha chain: trpA (R50071_25450).

[Glyoxylate cycle (module M00012, complete in this genome)]
Step 1: Acetyl-CoA + Oxaloacetate <=> Citrate. Citrate + CoA <=> Acetyl-CoA + H2O + Oxaloacetate (R00351, EC 2.3.3.1, 2.3.3.5). Catalysed by citrate synthase: gltA (R50071_32500); 2-methylcitrate synthase: prpC (R50071_31630).
Step 2: Citrate <=> cis-Aconitate. Citrate <=> cis-Aconitate + H2O (R01325, EC 4.2.1.3). Catalysed by aconitate hydratase 2 / 2-methylisocitrate dehydratase: acnB (R50071_28970); aconitate hydratase A / 2-methylisocitrate dehydratase: acnA (R50071_22240).
Step 3: cis-Aconitate <=> Isocitrate. Isocitrate <=> cis-Aconitate + H2O (R01900, EC 4.2.1.3). Catalysed by aconitate hydratase 2 / 2-methylisocitrate dehydratase: acnB; aconitate hydratase A / 2-methylisocitrate dehydratase: acnA.
Step 4: Isocitrate <=> Glyoxylate. Reaction R00479.
Step 5: Acetyl-CoA + Glyoxylate <=> (S)-Malate. (S)-Malate + CoA <=> Acetyl-CoA + H2O + Glyoxylate (R00472, EC 2.3.3.9). Catalysed by malate synthase: R50071_33630.
Step 6: (S)-Malate <=> Oxaloacetate. Reaction R00342.

[Leucine biosynthesis, 2-oxoisovalerate => 2-oxoisocaproate (module M00432, complete in this genome)]
Step 1: 3-Methyl-2-oxobutanoic acid + Acetyl-CoA <=> alpha-Isopropylmalate. alpha-Isopropylmalate + CoA <=> Acetyl-CoA + 3-Methyl-2-oxobutanoic acid + H2O (R01213, EC 2.3.3.13). Catalysed by 2-isopropylmalate synthase: leuA (R50071_02670).
Step 2: alpha-Isopropylmalate <=> (2R,3S)-3-Isopropylmalate. alpha-Isopropylmalate <=> 2-Isopropylmaleate + H2O (R03968, EC 4.2.1.33). Catalysed by 3-isopropylmalate/(R)-2-methylmalate dehydratase large subunit: leuC (R50071_28000); 3-isopropylmalate/(R)-2-methylmalate dehydratase small subunit: leuD (R50071_27990). Then: (2R,3S)-3-Isopropylmalate <=> 2-Isopropylmaleate + H2O (R04001, EC 4.2.1.33). Catalysed by 3-isopropylmalate/(R)-2-methylmalate dehydratase large subunit: leuC; 3-isopropylmalate/(R)-2-methylmalate dehydratase small subunit: leuD.
Step 3: (2R,3S)-3-Isopropylmalate => 4-Methyl-2-oxopentanoate. (2R,3S)-3-Isopropylmalate + NAD+ <=> (2S)-2-Isopropyl-3-oxosuccinate + NADH + H+ (R04426, EC 1.1.1.85). Catalysed by 3-isopropylmalate dehydrogenase: leuB (R50071_27980). Then: 4-Methyl-2-oxopentanoate + CO2 <=> (2S)-2-Isopropyl-3-oxosuccinate (R01652). Non-enzymatic.

[dTDP-L-Rha biosynthesis, Glc-1P => dTDP-L-Rha (module M00793, complete in this genome)]
Step 1: D-Glucose 1-phosphate <=> dTDP-glucose. dTTP + D-Glucose 1-phosphate <=> Diphosphate + dTDP-glucose (R02328, EC 2.7.7.24). Catalysed by glucose-1-phosphate thymidylyltransferase: rfbA (R50071_19810).
Step 2: dTDP-glucose <=> dTDP-4-oxo-6-deoxy-D-glucose. dTDP-glucose <=> dTDP-4-oxo-6-deoxy-D-glucose + H2O (R06513, EC 4.2.1.46). Catalysed by dTDP-glucose 4,6-dehydratase: rfbB (R50071_19800).
Step 3: dTDP-4-oxo-6-deoxy-D-glucose <=> dTDP-4-dehydro-beta-L-rhamnose (R06514, EC 5.1.3.13). Catalysed by dTDP-4-dehydrorhamnose 3,5-epimerase: rfbC (R50071_41250).
Step 4: dTDP-4-dehydro-beta-L-rhamnose <=> dTDP-L-rhamnose. dTDP-L-rhamnose + NADP+ <=> dTDP-4-dehydro-beta-L-rhamnose + NADPH + H+ (R02777, EC 1.1.1.133). Catalysed by dTDP-4-dehydrorhamnose reductase: rfbD_1 (R50071_41090), rfbD_2 (R50071_41260).

[Pantothenate biosynthesis, valine/L-aspartate => pantothenate (module M00119, complete in this genome)]
Step 1: L-Valine <=> 3-Methyl-2-oxobutanoic acid. Reaction R01214 (ilvE), as in step 5 of module M00019.
Step 2: 3-Methyl-2-oxobutanoic acid <=> 2-Dehydropantoate. 5,10-Methylenetetrahydrofolate + 3-Methyl-2-oxobutanoic acid + H2O <=> Tetrahydrofolate + 2-Dehydropantoate (R01226, EC 2.1.2.11). Catalysed by 3-methyl-2-oxobutanoate hydroxymethyltransferase: panB (R50071_12740).
Step 3: 2-Dehydropantoate <=> (R)-Pantoate. Reaction R02472.
Step 4: New starting compound: L-Aspartate <=> beta-Alanine. Reaction R00489.
Step 5: (R)-Pantoate + beta-Alanine <=> Pantothenate. ATP + (R)-Pantoate + beta-Alanine <=> AMP + Diphosphate + Pantothenate (R02473, EC 6.3.2.1). Catalysed by pantoate--beta-alanine ligase: panC (R50071_10580).

[Cysteine biosynthesis, serine => cysteine (module M00021, complete in this genome)]
Step 1: L-Serine <=> O-Acetyl-L-serine. L-Serine + Acetyl-CoA <=> O-Acetyl-L-serine + CoA (R00586, EC 2.3.1.30). Catalysed by serine O-acetyltransferase: R50071_05700, cysE_1 (R50071_10830), cysE_2 (R50071_12840).
Step 2: O-Acetyl-L-serine + Hydrogen sulfide <=> L-Cysteine. O-Acetyl-L-serine + Hydrogen sulfide <=> L-Cysteine + Acetate (R00897, EC 2.5.1.47). Catalysed by cysteine synthase: cysK (R50071_40250).

[C5 isoprenoid biosynthesis, non-mevalonate pathway (module M00096, partly present)]
Step 1: D-Glyceraldehyde 3-phosphate + Pyruvate <=> 1-Deoxy-D-xylulose 5-phosphate. Pyruvate + D-Glyceraldehyde 3-phosphate <=> 1-Deoxy-D-xylulose 5-phosphate + CO2 (R05636, EC 2.2.1.7). Catalysed by 1-deoxy-D-xylulose-5-phosphate synthase: dxs (R50071_38460).
Step 2: 1-Deoxy-D-xylulose 5-phosphate <=> 2-C-Methyl-D-erythritol 4-phosphate. 2-C-Methyl-D-erythritol 4-phosphate + NADP+ <=> 1-Deoxy-D-xylulose 5-phosphate + NADPH + H+ (R05688, EC 1.1.1.267). Catalysed by 1-deoxy-D-xylulose-5-phosphate reductoisomerase: ispC (R50071_13840).
Step 3: 2-C-Methyl-D-erythritol 4-phosphate <=> 4-(Cytidine 5'-diphospho)-2-C-methyl-D-erythritol. 2-C-Methyl-D-erythritol 4-phosphate + CTP <=> 4-(Cytidine 5'-diphospho)-2-C-methyl-D-erythritol + Diphosphate (R05633, EC 2.7.7.60). Catalysed by 2-C-methyl-D-erythritol 4-phosphate cytidylyltransferase: ispD (R50071_31710).
Step 4: 4-(Cytidine 5'-diphospho)-2-C-methyl-D-erythritol <=> 2-Phospho-4-(cytidine 5'-diphospho)-2-C-methyl-D-erythritol. 4-(Cytidine 5'-diphospho)-2-C-methyl-D-erythritol + ATP <=> 2-Phospho-4-(cytidine 5'-diphospho)-2-C-methyl-D-erythritol + ADP (R05634, EC 2.7.1.148). Catalysed by 4-diphosphocytidyl-2-C-methyl-D-erythritol kinase: ispE (R50071_36290).
Step 5: 2-Phospho-4-(cytidine 5'-diphospho)-2-C-methyl-D-erythritol <=> 2-C-Methyl-D-erythritol 2,4-cyclodiphosphate. 2-Phospho-4-(cytidine 5'-diphospho)-2-C-methyl-D-erythritol <=> 2-C-Methyl-D-erythritol 2,4-cyclodiphosphate + CMP (R05637, EC 4.6.1.12). Catalysed by 2-C-methyl-D-erythritol 2,4-cyclodiphosphate synthase: ispF (R50071_31700).
Step 6: 2-C-Methyl-D-erythritol 2,4-cyclodiphosphate <=> 1-Hydroxy-2-methyl-2-butenyl 4-diphosphate. 2-C-Methyl-D-erythritol 2,4-cyclodiphosphate + 2 Reduced ferredoxin <=> 1-Hydroxy-2-methyl-2-butenyl 4-diphosphate + H2O + 2 Oxidized ferredoxin (R08689, EC 1.17.7.1). Catalysed by (E)-4-hydroxy-3-methylbut-2-enyl-diphosphate synthase: ispG (R50071_18340). Alternatively: 1-Hydroxy-2-methyl-2-butenyl 4-diphosphate + H2O + Oxidized flavodoxin <=> 2-C-Methyl-D-erythritol 2,4-cyclodiphosphate + Reduced flavodoxin (R10859, EC 1.17.7.3). Catalysed by (E)-4-hydroxy-3-methylbut-2-enyl-diphosphate synthase: ispG.
Step 7: 1-Hydroxy-2-methyl-2-butenyl 4-diphosphate <=> Isopentenyl diphosphate. 1-Hydroxy-2-methyl-2-butenyl 4-diphosphate + 2 Reduced ferredoxin + 2 H+ <=> Isopentenyl diphosphate + 2 Oxidized ferredoxin + H2O (R05884, EC 1.17.7.4). Catalysed by 4-hydroxy-3-methylbut-2-en-1-yl diphosphate reductase: ispH (R50071_41990).
Step 8: Isopentenyl diphosphate <=> Dimethylallyl diphosphate. Reaction R01123.

[Lysine biosynthesis, DAP aminotransferase pathway, aspartate => lysine (module M00527, partly present)]
Step 1: L-Aspartate <=> 4-Phospho-L-aspartate. Reaction R00480.
Step 2: 4-Phospho-L-aspartate <=> L-Aspartate 4-semialdehyde. L-Aspartate 4-semialdehyde + Orthophosphate + NADP+ <=> 4-Phospho-L-aspartate + NADPH + H+ (R02291, EC 1.2.1.11). Catalysed by aspartate-semialdehyde dehydrogenase: asd (R50071_25500).
Step 3: L-Aspartate 4-semialdehyde <=> (2S,4S)-4-Hydroxy-2,3,4,5-tetrahydrodipicolinate. L-Aspartate 4-semialdehyde + Pyruvate <=> (2S,4S)-4-Hydroxy-2,3,4,5-tetrahydrodipicolinate + H2O (R10147, EC 4.3.3.7). Catalysed by 4-hydroxy-tetrahydrodipicolinate synthase: dapA_1 (R50071_16300), dapA_2 (R50071_42280).
Step 4: (2S,4S)-4-Hydroxy-2,3,4,5-tetrahydrodipicolinate <=> 2,3,4,5-Tetrahydrodipicolinate. 2,3,4,5-Tetrahydrodipicolinate + NAD+ + H2O <=> (2S,4S)-4-Hydroxy-2,3,4,5-tetrahydrodipicolinate + NADH + H+ (R04198, EC 1.17.1.8). Catalysed by 4-hydroxy-tetrahydrodipicolinate reductase: dapB (R50071_38620). Alternatively: 2,3,4,5-Tetrahydrodipicolinate + NADP+ + H2O <=> (2S,4S)-4-Hydroxy-2,3,4,5-tetrahydrodipicolinate + NADPH + H+ (R04199, EC 1.17.1.8). Catalysed by 4-hydroxy-tetrahydrodipicolinate reductase: dapB.
Step 5: 2,3,4,5-Tetrahydrodipicolinate <=> LL-2,6-Diaminoheptanedioate. Reaction R07613.
Step 6: LL-2,6-Diaminoheptanedioate <=> meso-2,6-Diaminoheptanedioate (R02735, EC 5.1.1.7). Catalysed by diaminopimelate epimerase: dapF (R50071_45540).
Step 7: meso-2,6-Diaminoheptanedioate <=> L-Lysine. meso-2,6-Diaminoheptanedioate <=> L-Lysine + CO2 (R00451, EC 4.1.1.20). Catalysed by diaminopimelate decarboxylase: lysA (R50071_45530).

[Ornithine-ammonia cycle (module M00978, partly present)]
Step 1: Ammonia <=> L-Glutamine. Reaction R00253.
Step 2: L-Glutamine <=> Carbamoyl phosphate. 2 ATP + L-Glutamine + HCO3- + H2O <=> 2 ADP + Orthophosphate + L-Glutamate + Carbamoyl phosphate (R00575, EC 6.3.5.5). Catalysed by carbamoyl-phosphate synthase large subunit: carB (R50071_38590); carbamoyl-phosphate synthase small subunit: carA (R50071_38600).
Step 3: Carbamoyl phosphate <=> L-Citrulline. Carbamoyl phosphate + L-Ornithine <=> Orthophosphate + L-Citrulline (R01398, EC 2.1.3.3). Catalysed by ornithine carbamoyltransferase: argF (R50071_14970).
Step 4: L-Citrulline <=> N-(L-Arginino)succinate. Reaction R01954.
Step 5: N-(L-Arginino)succinate <=> L-Arginine. N-(L-Arginino)succinate <=> Fumarate + L-Arginine (R01086, EC 4.3.2.1). Catalysed by argininosuccinate lyase: argH (R50071_45500).
Step 6: L-Arginine <=> CO2 + Ammonia. Reaction R13308.

[Further reactions]
  Acetyl-CoA <=> Acetoacetyl-CoA. 2 Acetyl-CoA <=> CoA + Acetoacetyl-CoA (R00238, EC 2.3.1.9). Catalysed by acetyl-CoA C-acetyltransferase: R50071_06800, R50071_14170.
  Glycine <=> Ammonia. Glycine + Tetrahydrofolate + NAD+ <=> 5,10-Methylenetetrahydrofolate + Ammonia + CO2 + NADH + H+ (R01221, EC 1.4.1.27). Catalysed by glycine cleavage system P protein (glycine dehydrogenase): gcvP (R50071_49250); dihydrolipoyl dehydrogenase: lpdA_1 (R50071_32450), lpdA_2 (R50071_35420); glycine cleavage system T protein (aminomethyltransferase): gcvT (R50071_49240); glycine cleavage system H protein: gcvH (R50071_43360).
  GTP <=> 2,5-Diamino-6-(5-phospho-D-ribosylamino)pyrimidin-4(3H)-one. GTP + 4 H2O <=> Formate + 2,5-Diamino-6-(5-phospho-D-ribosylamino)pyrimidin-4(3H)-one + 2 Orthophosphate (R00425, EC 3.5.4.25). Catalysed by GTP cyclohydrolase II: ribA (R50071_09510); 3,4-dihydroxy 2-butanone 4-phosphate synthase / GTP cyclohydrolase II: ribBA (R50071_09450).
  2,5-Diamino-6-(5-phospho-D-ribosylamino)pyrimidin-4(3H)-one <=> 5-Amino-6-(5'-phosphoribosylamino)uracil. 2,5-Diamino-6-(5-phospho-D-ribosylamino)pyrimidin-4(3H)-one + H2O <=> 5-Amino-6-(5'-phosphoribosylamino)uracil + Ammonia (R03459, EC 3.5.4.26). Catalysed by diaminohydroxyphosphoribosylaminopyrimidine deaminase / 5-amino-6-(5-phosphoribosylamino)uracil reductase: ribD (R50071_09430).
  5-Amino-6-(5'-phosphoribosylamino)uracil <=> 5-Amino-6-(5'-phospho-D-ribitylamino)uracil. 5-Amino-6-(5'-phospho-D-ribitylamino)uracil + NADP+ <=> 5-Amino-6-(5'-phosphoribosylamino)uracil + NADPH + H+ (R03458, EC 1.1.1.193). Catalysed by diaminohydroxyphosphoribosylaminopyrimidine deaminase / 5-amino-6-(5-phosphoribosylamino)uracil reductase: ribD.
  D-Ribulose 5-phosphate <=> L-3,4-Dihydroxybutan-2-one 4-phosphate. D-Ribulose 5-phosphate <=> L-3,4-Dihydroxybutan-2-one 4-phosphate + Formate (R07281, EC 4.1.99.12). Catalysed by 3,4-dihydroxy 2-butanone 4-phosphate synthase / GTP cyclohydrolase II: ribBA.
  5-Amino-6-(1-D-ribitylamino)uracil + L-3,4-Dihydroxybutan-2-one 4-phosphate <=> 6,7-Dimethyl-8-(D-ribityl)lumazine. 5-Amino-6-(1-D-ribitylamino)uracil + L-3,4-Dihydroxybutan-2-one 4-phosphate <=> 6,7-Dimethyl-8-(D-ribityl)lumazine + 2 H2O + Orthophosphate (R04457, EC 2.5.1.78). Catalysed by 6,7-dimethyl-8-ribityllumazine synthase: ribE (R50071_09460).
  Demethylmenaquinol <=> Menaquinol. Demethylmenaquinol + S-Adenosyl-L-methionine <=> Menaquinol + S-Adenosyl-L-homocysteine (R09736, EC 2.1.1.163). Catalysed by demethylmenaquinone methyltransferase / 2-methoxy-6-polyprenyl-1,4-benzoquinol methylase: ubiE (R50071_47060).
  4-Hydroxybenzoate + all-trans-Polyprenyl diphosphate <=> 4-Hydroxy-3-polyprenylbenzoate. all-trans-Polyprenyl diphosphate + 4-Hydroxybenzoate <=> 4-Hydroxy-3-polyprenylbenzoate + Diphosphate (R05000, EC 2.5.1.39). Catalysed by 4-hydroxybenzoate polyprenyltransferase: ubiA (R50071_01270).
  4-Hydroxy-3-polyprenylbenzoate <=> 2-Polyprenylphenol. 2-Polyprenylphenol + CO2 <=> 4-Hydroxy-3-polyprenylbenzoate (R04985, EC 4.1.1.98). Catalysed by 4-hydroxy-3-polyprenylbenzoate decarboxylase: ubiD (R50071_04840).
  2-Polyprenyl-6-methoxyphenol <=> 2-Methoxy-6-all-trans-polyprenyl-1,4-benzoquinol. 2-Polyprenyl-6-methoxyphenol + Oxygen <=> 2-Methoxy-6-all-trans-polyprenyl-1,4-benzoquinol + H2O (R12658, EC 1.14.13.-). Catalysed by 2-octaprenyl-6-methoxyphenol hydroxylase: ubiH (R50071_46730).
  2-Methoxy-6-all-trans-polyprenyl-1,4-benzoquinol <=> 5-Methoxy-2-methyl-3-(all-trans-polyprenyl)benzene-1,4-diol. S-Adenosyl-L-methionine + 2-Methoxy-6-all-trans-polyprenyl-1,4-benzoquinol <=> S-Adenosyl-L-homocysteine + 5-Methoxy-2-methyl-3-(all-trans-polyprenyl)benzene-1,4-diol (R09737, EC 2.1.1.201). Catalysed by demethylmenaquinone methyltransferase / 2-methoxy-6-polyprenyl-1,4-benzoquinol methylase: ubiE.
  3,4-Dihydroxy-L-phenylalanine <=> 4,5-seco-Dopa. 3,4-Dihydroxy-L-phenylalanine + Oxygen <=> 4,5-seco-Dopa (R08836, EC 1.13.11.-). Catalysed by 4,5-DOPA dioxygenase extradiol: ygiD (R50071_36100).
  D-Mannose 6-phosphate <=> D-Mannose 1-phosphate (R01818, EC 5.4.2.8). Catalysed by phosphomannomutase: cpsG (R50071_41010).
  Uroporphyrinogen III <=> Precorrin 2. 2 S-Adenosyl-L-methionine + Uroporphyrinogen III <=> 2 S-Adenosyl-L-homocysteine + Precorrin 2 (R03194, EC 2.1.1.107). Catalysed by uroporphyrin-III C-methyltransferase: cobA (R50071_32020).
  Indoleglycerol phosphate <=> Indole. Indoleglycerol phosphate <=> Indole + D-Glyceraldehyde 3-phosphate (R02340, EC 4.2.1.20). Catalysed by tryptophan synthase alpha chain: trpA.
  L-Methionine <=> S-Adenosyl-L-methionine. Orthophosphate + Diphosphate + S-Adenosyl-L-methionine <=> ATP + L-Methionine + H2O (R00177, EC 2.5.1.6). Catalysed by S-adenosylmethionine synthetase: metK (R50071_04370).
  O-Phospho-L-homoserine <=> L-Threonine. O-Phospho-L-homoserine + H2O <=> L-Threonine + Orthophosphate (R01466, EC 4.2.3.1). Catalysed by threonine synthase: thrC (R50071_17520).
  Chorismate <=> Prephenate (R01715, EC 5.4.99.5). Catalysed by chorismate mutase / prephenate dehydratase: pheA (R50071_19680).
